Enterococcus faecium 504 (maitevs/proyecto_redes): genome-scale metabolic model of Enterococcus faecium 504
File Enterococcus_faecium_504_AGORA2_v2.01.xml in the GitHub repository maitevs/proyecto_redes.

The model has 1211 reactions, 1356 metabolites and 1058 genes. Metabolites by compartment: cytosol 1204, extracellular 152.
The model file names no subsystems; reactions are grouped by the subsystem or pathway that their identifiers have in BiGG, VMH, KEGG or MetaCyc, so a group may be only a fragment of its pathway.

Subsystems (reactions, genes):
- Glycerophospholipid metabolism: 130, 52
- Transport, extracellular: 84, 73
- Fatty acid synthesis: 77, 8
- Transport: 69, 136
- Nucleotide Salvage Pathway: 59, 61
- Cofactor and Prosthetic Group Biosynthesis: 55, 55
- Alternate Carbon Metabolism: 54, 113
- Cell Envelope Biosynthesis: 43, 39
- Cell wall biosynthesis: 41, 22
- Xenobiotics metabolism: 36, 35
- Reactions with no subsystem: 23, 42
- Glycolysis / Gluconeogenesis: 22, 45
- Pentose phosphate pathway: 20, 31
- Arginine and proline metabolism: 19, 25
- Purine and Pyrimidine Biosynthesis: 19, 30
- Pyruvate metabolism: 15, 25
- Folate Metabolism: 15, 20
- Peptide metabolism: 15, 3
- Flavonoid, isoflavonoid, and polyphenol metabolism: 14, 14
- Nucleotide interconversion: 13, 18
- Fructose and mannose metabolism: 12, 23
- Tyrosine, Tryptophan, and Phenylalanine Metabolism: 12, 17
- Pyrimidine synthesis: 12, 2
- Methionine and cysteine metabolism: 11, 25
- Starch and sucrose metabolism: 11, 20
- Oxidative Phosphorylation: 10, 10
- Membrane Lipid Metabolism: 10, 6
- Pentose and glucuronate interconversions: 10, 12
- Valine, leucine, and isoleucine metabolism: 8, 6
- Purine catabolism: 8, 13
- Alanine and Aspartate Metabolism: 7, 9
- Pyrimidine catabolism: 7, 9
- Sphingolipid metabolism: 7, 7
- Plant polysaccharide degradation: 7, 7
- Lysine metabolism: 7, 9
- Bile acid metabolism: 7, 7
- N-Glycan Degradation: 7, 10
- Propanoate metabolism: 6, 11
- Tyrosine metabolism: 6, 12
- Aminosugar metabolism: 6, 15
- Galactose metabolism: 6, 11
- Sulfur metabolism: 6, 13
- Glutathione metabolism: 5, 8
- Methionine Metabolism: 5, 6
- Squalene and cholesterol synthesis: 5, 13
- Glutamate metabolism: 5, 7
- NAD Metabolism: 5, 7
- VITAMIN A METABOLISM: 4, 7
- COA SYNTHESIS: 4, 4
- Cysteine Metabolism: 4, 8
- Histidine metabolism: 4, 7
- Threonine and Lysine Metabolism: 4, 4
- Peptidoglycan Metabolism: 4, 5
- Terpenoid backbone biosynthesis: 4, 5
- Inositol phosphate metabolism: 4, 5
- Ubiquinone and other terpenoid-quinone biosynthesis: 4, 0
- Drug metabolism: 4, 2
- O-glycan degradation: 4, 1
- Biotin metabolism: 3, 5
- Purine metabolism: 3, 9
- Methylglyoxal Metabolism: 3, 5
- Selenoamino acid metabolism: 3, 8
- TETRAHYDROBIOPTERIN METABOLISM: 3, 2
- Glyoxylate and dicarboxylate metabolism: 3, 4
- Anaplerotic Reactions: 3, 5
- Valine, leucine and isoleucine degradation: 3, 1
- Glycine and Serine Metabolism: 3, 3
- Nucleotide Metabolism: 3, 5
- Respiration: 3, 10
- Citric Acid Cycle: 3, 5
- Exchange/demand reaction: 3, 127
- Tryptophan metabolism: 3, 4
- Aminosugars metabolism: 2, 8
- Taurine and hypotaurine metabolism: 2, 2
- Vitamin B12 metabolism: 2, 2
- Purine synthesis: 2, 2
- Energy Production and Conversion: 2, 10
- Lipopolysaccharide biosynthesis: 2, 2
- Amino Acid Metabolism: 2, 1
- Nitrogen metabolism: 2, 3
- Glycine, serine, alanine, and threonine metabolism: 2, 3
- ROS Detoxification: 2, 3
- Thiamine metabolism: 2, 3
- Aminobenzoate degradation: 2, 4
- Cholesterol metabolism: 2, 3
- Atrazine degradation: 2, 3
- C5-Branched dibasic acid metabolism: 2, 3
- beta-Alanine metabolism: 2, 8
- Nucleotide sugar metabolism: 2, 6
- Methane metabolism: 2, 1
- Geraniol degradation: 2, 4
- Histone phosphorylation: 2, 5
- Limonene and pinene degradation: 2, 2
- Fatty acid oxidation: 2, 3
- Chlorocyclohexane and chlorobenzene degradation: 2, 3
- Murein Recycling: 1, 0
- Urea cycle/amino group metabolism: 1, 1
- Nucleotides: 1, 1
- Redox Metabolism: 1, 2
- CoA Catabolism: 1, 1
- Bile acid synthesis: 1, 4
- Pyrimidine metabolism: 1, 2
- PEP-dependent transporter: 1, 5
- Teichoic acid biosynthesis: 1, 0
- One carbon pool by folate: 1, 3
- Gluconeogenesis: 1, 1
- Benzoate degradation: 1, 2
- Oxidoreduction of electron transfer metabolites: 1, 1
- Folate biosynthesis: 1, 1
- Porphyrin and chlorophyll metabolism: 1, 3
- N-Glycan biosynthesis: 1, 1
- Peptidoglycan biosynthesis: 1, 1
- Alternate Carbon and Nitrogen source, Dipeptide Metabolism: 1, 3
- Lipopolysaccharide Biosynthesis / Recycling: 1, 2
- Nucleotides and nucleic acids: 1, 2
- CoA Biosynthesis: 1, 2
- Cofactor and Prosthetic Group Metabolism: 1, 2
- Nicotinate and nicotinamide metabolism: 1, 2
- Fatty acid activation: 1, 2
- Phenylalanine metabolism: 1, 4
- aminophosphonate metabolism: 1, 2
- LIPOATE METABOLISM: 1, 1
- Carbohydrate Metabolism: 1, 1
- Transport, Inner Membrane: 1, 15
- Coenzymes and prosthetic groups: 1, 0
- Butanoate metabolism: 1, 0
- Other Amino Acid Metabolism: 1, 4
- Putative Transporters: 1, 1
- Glycosphingolipid metabolism: 1, 1
- Arachidonic acid metabolism: 1, 2
- Vitamins and Cofactor Biosynthesis: 1, 0
- Respiratory chain: 1, 1
- Heparan sulfate degradation: 1, 2
- Cofactor biosynthesis: Thiamine (B1): 1, 1
- Carbon fixation pathways in prokaryotes: 1, 1
- Zeatin biosynthesis: 1, 1
- UREA CYCLE: 1, 4
- Toluene degradation: 1, 1
- Ascorbate and aldarate metabolism: 1, 1
- Cyanoamino acid metabolism: 1, 2
- Isoquinoline alkaloid biosynthesis: 1, 2
- Primary amine metabolism: 1, 1
- tRNA charging: 1, 3